One subsystem of filtered-Reactions.tbl (DriesClose/Validation-PaRMMoSaHN), a genome-scale metabolic model of an organism or community that the file does not name: 8 reactions and 6 genes.

- H+ + NADH + Glycerone-phosphate -> NAD + Glycerol-3-phosphate in the cytosol. sn-Glycerol-3-phosphate:NAD+ 2-oxidoreductase (EC 1.1.1.8), encoded by KMAKEL_16285.
- H+ + NADPH + Glycerone-phosphate -> NADP + Glycerol-3-phosphate in the cytosol. sn-Glycerol-3-phosphate:NADP+ 2-oxidoreductase (EC 1.1.1.94), encoded by KMAKEL_16285.
- ATP + Glucose-1-phosphate <-> PPi + ADPglucose in the cytosol. ATP:alpha-D-glucose-1-phosphate adenylyltransferase (EC 2.7.7.27), encoded by KMAKEL_06415 or KMAKEL_06420 or KMAKEL_08740.
- Glucose-1-phosphate <-> D-glucose-6-phosphate in the cytosol. alpha-D-Glucose 1-phosphate 1,6-phosphomutase (EC 5.4.2.2, 2.7.5.1), encoded by KMAKEL_12635.
- Ribose 1-phosphate <-> ribose-5-phosphate in the cytosol. D-Ribose 1,5-phosphomutase (EC 5.4.2.7, 2.7.5.6), encoded by KMAKEL_08225 or KMAKEL_12635.
- alpha-D-Hexose 1-phosphate <-> alpha-D-Hexose 6-phosphate in the cytosol. alpha-D-Hexose 1-phosphate 1,6-phosphomutase (EC 5.4.2.2, 2.7.5.1), encoded by KMAKEL_12635.
- Glucose-1-phosphate <-> beta-D-Glucose 6-phosphate in the cytosol. alpha-D-glucose 1,6-phosphomutase (EC 5.4.2.2, 2.7.5.1), encoded by KMAKEL_12635.
- Ribose 1-phosphate <-> alpha-D-Ribose 5-phosphate in the cytosol. D-Ribose 1,5-phosphomutase (EC 5.4.2.7, 2.7.5.6), encoded by KMAKEL_08225 or KMAKEL_12635.

Genes: KMAKEL_16285, KMAKEL_06415, KMAKEL_06420, KMAKEL_08740, KMAKEL_12635, KMAKEL_08225

Subsystem: glucosylglycerol biosynthesis